AGORA2 Streptococcus pneumoniae GA44128: Arginine and proline metabolism
Organism: Streptococcus pneumoniae GA44128
14 reactions and 10 genes.

1. 5-deoxyadenosine nuclosidase
   5-Deoxyadenosine + Water => 5-deoxyribose + Adenine  (cytosol)

2. Adenosylmethionine Decarboxylase, EC 4.1.1.50
   S-Adenosyl-L-methionine + proton => S-Adenosylmethioninamine + Carbon dioxide  (cytosol)
   Rhea 15984; KEGG R00178; MetaNetX MNXR95455

3. Arginine deiminase, EC 3.5.3.6
   L-arginine + Water => L-citrulline + Ammonium  (cytosol)
   Genes: CN71_RS13955
   MetaNetX MNXR81722

4. arginine decarboxylase, EC 4.1.1.19
   L-arginine + proton => agmatinium(2+) + Carbon dioxide  (cytosol)
   Genes: CN71_RS07850
   MetaNetX MNXR778

5. Agmantine deiminase, EC 3.5.3.12
   agmatinium(2+) + Water => N-Carbamoylputrescine + Ammonium  (cytosol)
   Genes: CN71_RS07880
   MetaNetX MNXR81576

6. Carbamate kinase, EC 2.7.2.2
   ATP + Carbon dioxide + Ammonium <=> ADP + Carbamoyl phosphate + 2 proton  (cytosol)
   Genes: CN71_RS13965
   MetaNetX MNXR81878

7. L-Erythro-4-Hydroxyglutamate:2-Oxoglutarate Aminotransferase, EC 2.6.1.1
   2-Oxoglutarate + erythro-4-hydroxy-L-glutamate(1-) => 4-hydroxy-2-oxoglutarate(2-) + L-glutamate  (cytosol)
   Genes: CN71_RS10515
   MetaNetX MNXR33771

8. 2-dehydro-3-deoxy-phosphogluconate aldolase, EC 4.1.2.14
   4-hydroxy-2-oxoglutarate(2-) <=> glyoxylate + Pyruvate  (cytosol)
   Genes: CN71_RS04815 and CN71_RS04815
   MetaNetX MNXR1487

9. glutamate 5-kinase, EC 2.7.2.11
   ATP + L-glutamate => ADP + L-Glutamate 5-phosphate  (cytosol)
   Genes: 760820.3.962.peg
   MetaNetX MNXR32778

10. Glutamate-5-semialdehyde dehydrogenase, reversible, EC 1.2.1.41
   L-Glutamate 5-phosphate + proton + Nicotinamide adenine dinucleotide phosphate - reduced <=> L-Glutamate 5-semialdehyde + Nicotinamide adenine dinucleotide phosphate + hydrogenphosphate  (cytosol)
   Genes: 760820.3.963.peg
   MetaNetX MNXR2454

11. methylthioadenosine nucleosidase, EC 3.2.2.16
   5-Methylthioadenosine + Water => 5-Methylthio-D-ribose + Adenine  (cytosol)
   Genes: CN71_RS08220 and CN71_RS08220
   MetaNetX MNXR3638

12. ornithine transaminase, EC 2.6.1.13
   2-Oxoglutarate + Ornithine => L-Glutamate 5-semialdehyde + L-glutamate  (cytosol)
   MetaNetX MNXR32050

13. L-ProlineNADP+ 5-oxidoreductase, EC 1.5.1.2
   Nicotinamide adenine dinucleotide phosphate + L-proline <=> 1-Pyrroline-5-carboxylate + 2 proton + Nicotinamide adenine dinucleotide phosphate - reduced  (cytosol)
   Genes: CN71_RS07935
   MetaNetX MNXR7299

14. L-ProlineNAD+ 5-Oxidoreductase, EC 1.5.1.2, 1.5.99.8
   Nicotinamide adenine dinucleotide + L-proline => 1-Pyrroline-5-carboxylate + 2 proton + Nicotinamide adenine dinucleotide - reduced  (cytosol)
   Genes: CN71_RS07935
   Rhea 14108; KEGG R01248; MetaNetX MNXR102303